A KEGG organism pathway
Organism: Shigella flexneri 2457T (serotype 2a) (Prokaryotes > Bacteria > Enterobacteria > Shigella)
The steps and any description are KEGG's general ones. This genome's genes are matched to them by orthology.

[Genes]
* wcaJ (S2233): putative colanic acid biosynthsis UDP-glucose lipid carrier transferase [K03606; EC 2.7.8.31]
* wcaI (S2236): putative colanic biosynthesis glycosyl transferase [K03208]
* wcaF (S2240): putative transferase [K03818; EC 2.3.1.-]
* wcaB (S2246): putative transferase [K03819; EC 2.3.1.-]
* wcaL (S2230): putative colanic acid biosynthesis glycosyl transferase [K16703; EC 2.4.-.-]
* wcaK (S2231): putative galactokinase [K16710]
* rfe (S3902): UDP-GlcNAc:undecaprenylphosphate GlcNAc-1-phosphate transferase [K02851; EC 2.7.8.33, 2.7.8.35]
* wecG (S3891): probable UDP-N-acetyl-D-mannosaminuronic acid transferase [K02852; EC 2.4.1.180]
* yifM (S3893): 4-alpha-l-fucosyltransferase [K12582; EC 2.4.1.325]
* cysE (S4122): serine acetyltransferase [K00640; EC 2.3.1.30]

This pathway is Exopolysaccharide biosynthesis - Shigella flexneri 2457T (serotype 2a).
KEGG pathway sfx00543
Class: Metabolism > Glycan biosynthesis and metabolism
